Organism: Bos taurus
Category: Metabolic
Propagated by homology from PW026269

## Description
A triglyceride (TG, triacylglycerol, TAG, or triacylglyceride) is an ester derived from glycerol and three fatty acids. Triglycerides are the main constituents of body fat in humans and other animals, as well as vegetable fat. They are also present in the blood to enable the bidirectional transference of adipose fat and blood glucose from the liver, and are a major component of human skin oils. (Wikipedia) De novo biosynthesis of triglycerides is also known as the phosphatidic acid pathway, and it is mainly associated with the liver and adipose tissue. All membrane-localized enzymes are coloured dark green in the image. First, dihydroxyacetone phosphate (or glycerone phosphate) from glycolysis is used by the cytosolic enzyme glycerol-3-phosphate dehydrogenase [NAD(+)] to synthesize sn-glycerol 3-phosphate. Second, the mitochondrial outer membrane enzyme glycerol-3-phosphate acyltransferase esterifies an acyl-group to the sn-1 position of sn-glycerol 3-phosphate to form 1-acyl-sn-glycerol 3-phosphate (lysophosphatidic acid or LPA). The next three steps are localized to the endoplasmic reticulum membrane. The enzyme 1-acyl-sn-glycerol-3-phosphate acyltransferase converts LPA into phosphatidic acid (1,2-diacyl-sn-glycerol 3-phosphate) by esterifying an acyl-group to the sn-2 position of the glycerol backbone. Next, magnesium-dependent phosphatidate phosphatase catalyzes the conversion of phosphatidic acid into diacylglycerol. Last, the enzyme diacylglycerol O-acyltransferase synthesizes triacylglycerol from diacylglycerol and a fatty acyl-CoA.

## Reactions among these elements
1. Dihydroxyacetone phosphate + NADH => Glycerol 3-phosphate + NAD; enzyme: Glycerol-3-phosphate dehydrogenase [NAD(+)], cytoplasmic (GPD1)
2. Adrenoyl-CoA + Glycerol 3-phosphate => Coenzyme A + LysoPA(22:4(7Z,10Z,13Z,16Z)/0:0); enzyme: Glycerol-3-phosphate acyltransferase (GNPAT)
3. LysoPA(22:4(7Z,10Z,13Z,16Z)/0:0) + α-Linolenoyl-CoA => Coenzyme A + PA(22:4(7Z,10Z,13Z,16Z)/18:3(9Z,12Z,15Z)); enzyme: 1-Acyl-sn-glycerol-3-phosphate acyltransferase
4. PA(22:4(7Z,10Z,13Z,16Z)/18:3(9Z,12Z,15Z)) + Water => DG(22:4(7Z,10Z,13Z,16Z)/18:3(9Z,12Z,15Z)/0:0) + Phosphate; enzyme: Phosphatidate phosphatase
5. DG(22:4(7Z,10Z,13Z,16Z)/18:3(9Z,12Z,15Z)/0:0) + Clupanodonoyl-CoA => TG(22:4(7Z,10Z,13Z,16Z)/18:3(9Z,12Z,15Z)/22:5(7Z,10Z,13Z,16Z,19Z)) + Coenzyme A; enzyme: Diacylglycerol O-acyltransferase

## Proteins
Glycerol-3-phosphate dehydrogenase [NAD(+)], cytoplasmic (GPD1, Q5EA88)

## Metabolites
Adrenoyl-CoA; Clupanodonoyl-CoA; Coenzyme A; DG(22:4(7Z,10Z,13Z,16Z)/18:3(9Z,12Z,15Z)/0:0); Dihydroxyacetone phosphate; Glycerol 3-phosphate; Hydrogen Ion; LysoPA(22:4(7Z,10Z,13Z,16Z)/0:0); NAD; NADH; PA(22:4(7Z,10Z,13Z,16Z)/18:3(9Z,12Z,15Z)); Phosphate; TG(22:4(7Z,10Z,13Z,16Z)/18:3(9Z,12Z,15Z)/22:5(7Z,10Z,13Z,16Z,19Z)); Water; α-Linolenoyl-CoA

Pathway: De Novo Triacylglycerol Biosynthesis TG(22:4(7Z,10Z,13Z,16Z)/18:3(9Z,12Z,15Z)/22:5(7Z,10Z,13Z,16Z,19Z)) (PW159294)